A KEGG organism pathway
Organism: Staphylococcus aureus subsp. aureus JKD6008 (MRSA/VISA) (Prokaryotes > Bacteria > Bacilli > Staphylococcus)
Projected from a reference pathway through KEGG orthologs, so not all of it need apply to this organism.

Interactions and regulation (reference wiring, genes placed by orthology):
- Key: -> activation, -| inhibition, => induced expression, =| repressed expression, --- binding, -+- dissociation, ..> indirect effect, -/- lost interaction, ... state change.
- sak -| Defensin alpha-1
- Polymyxin B (INN) -> graS
- graS -> graR
- graR => dltA; dltB; dltC; dltD; fmtC; SAA6008_00677 [vraF]; SAA6008_00678 [vraG]
- dltD --- dltB
- aur -| LL-37
- SAA6008_00678 [vraG] --- SAA6008_00677 [vraF]
- dltC --- D-Alanine

Genes:
- lytH (SAA6008_01601): N-acetylmuramoyl-L-alanine amidase, family 3 [K01448; EC 3.5.1.28]
- SAA6008_01696: Trypsin-like serine endoprotease [K04771; EC 3.4.21.107]
- graS (SAA6008_00676): sensor histidine kinase, GraS [K19077; EC 2.7.13.3]
- graR (SAA6008_00675): two component transcriptional regulator, winged helix family [K19078]
- dltA (SAA6008_00883): D-alanine-activating enzyme/D-alanine-D-alanyl, dltA protein [K03367; EC 6.1.1.13]
- dltB (SAA6008_00884): D-alanine membrane transfer protein [K03739]
- dltC (SAA6008_00885): D-alanine-activating enzyme/D-alanine-D-alanyl, dltC protein [K14188; EC 6.1.1.13]
- dltD (SAA6008_00886): D-alanine lipoteichoic acid and wall teichoic acid esterification secreted protein [K03740]
- fmtC (SAA6008_01325): oxacillin resistance-related FmtC protein [K14205; EC 2.3.2.3]
- SAA6008_00677: ABC-type antimicrobial peptide transport system, ATPase component [K19079]
- SAA6008_00678: ABC-type transport system permease component VraG [K19080]
- sak (SAA6008_01953): staphylokinase precursor [K14198]
- aur (SAA6008_02696): zinc metalloproteinase aureolysin precursor [K01401; EC 3.4.24.29]

Name of this pathway: Cationic antimicrobial peptide (CAMP) resistance - Staphylococcus aureus subsp. aureus JKD6008 (MRSA/VISA)
KEGG pathway suk01503
Class: Human Diseases > Drug resistance: antimicrobial

Modules complete in this genome:
- Cationic antimicrobial peptide (CAMP) resistance, dltABCD operon (M00725)
- Cationic antimicrobial peptide (CAMP) resistance, lysyl-phosphatidylglycerol (L-PG) synthase MprF (M00726)
- Cationic antimicrobial peptide (CAMP) resistance, VraFG transporter (M00730)
